Inositol phosphate metabolism in Salmonella enterica subsp enterica serovar Enteritidis str 607308 19
Subsystem of AGORA2 Salmonella enterica subsp enterica serovar Enteritidis str 607308 19, a genome-scale metabolic model of Salmonella enterica subsp enterica serovar Enteritidis str 607308 19, version 2.01. It holds 3 reactions and 1 gene.

- H2O + 1D-myo-inositol 1-phosphate(2-) => myo-inositol + phosphate in the cytosol. Myo-Inositol 1-Phosphatase (EC 3.1.3.25), encoded by SEEE0819_RS43145.
- H2O + 1D-myo-inositol 3-phosphate(2-) => myo-inositol + phosphate in the cytosol. Myo-Inositol 3-Phosphatase (EC 3.1.3.25), encoded by SEEE0819_RS43145.
- H2O + 1D-myo-inositol 4-phosphate(2-) => myo-inositol + phosphate in the cytosol. Myo-Inositol 4-Phosphatase (EC 3.1.3.25), encoded by SEEE0819_RS43145.